A KEGG organism pathway
Organism: Mytilus californianus (California mussel) (Eukaryotes > Animals > other Protostomes > Mollusks)
The steps and any description are KEGG's general ones. This genome's genes are matched to them by orthology.

[Reaction sequence 1]
1. Glycerone phosphate <=> D-Glyceraldehyde 3-phosphate. D-Glyceraldehyde 3-phosphate <=> Glycerone phosphate (R01015, EC 5.3.1.1). Catalysed by triosephosphate isomerase (TIM): 127720651.
2. D-Glyceraldehyde 3-phosphate <=> 3-Phospho-D-glyceroyl phosphate. D-Glyceraldehyde 3-phosphate + Orthophosphate + NAD+ <=> 3-Phospho-D-glyceroyl phosphate + NADH + H+ (R01061, EC 1.2.1.12). Catalysed by glyceraldehyde 3-phosphate dehydrogenase (phosphorylating): 127719636.
3. 3-Phospho-D-glyceroyl phosphate <=> 3-Phospho-D-glycerate. ATP + 3-Phospho-D-glycerate <=> ADP + 3-Phospho-D-glyceroyl phosphate (R01512, EC 2.7.2.3). Catalysed by phosphoglycerate kinase: 127716659.
4. 3-Phospho-D-glycerate <=> 2-Phospho-D-glycerate. 2-Phospho-D-glycerate <=> 3-Phospho-D-glycerate (R01518, EC 5.4.2.11). Catalysed by 2,3-bisphosphoglycerate-dependent phosphoglycerate mutase: 127735324.
5. 2-Phospho-D-glycerate <=> Phosphoenolpyruvate. 2-Phospho-D-glycerate <=> Phosphoenolpyruvate + H2O (R00658, EC 4.2.1.11). Catalysed by enolase 1/2/3: 127719368; enolase 4: 127735680.
6. Phosphoenolpyruvate => Pyruvate. ATP + Pyruvate <=> ADP + Phosphoenolpyruvate (R00200, EC 2.7.1.40). Catalysed by pyruvate kinase: 127731718, 127737293.

[Reaction sequence 2]
1. D-Fructose 6-phosphate + D-Glyceraldehyde 3-phosphate <=> D-Erythrose 4-phosphate + D-Xylulose 5-phosphate (R01067, EC 2.2.1.1). Catalysed by transketolase: 127710436.
2. D-Erythrose 4-phosphate + D-Fructose 6-phosphate <=> Sedoheptulose 7-phosphate + D-Glyceraldehyde 3-phosphate. Sedoheptulose 7-phosphate + D-Glyceraldehyde 3-phosphate <=> D-Erythrose 4-phosphate + D-Fructose 6-phosphate (R08575, EC 2.2.1.2). Catalysed by transaldolase: 127724070.
3. Sedoheptulose 7-phosphate + D-Glyceraldehyde 3-phosphate <=> D-Ribose 5-phosphate + D-Xylulose 5-phosphate (R01641, EC 2.2.1.1). Catalysed by transketolase: 127710436.
4. D-Xylulose 5-phosphate <=> D-Ribulose 5-phosphate. D-Ribulose 5-phosphate <=> D-Xylulose 5-phosphate (R01529, EC 5.1.3.1). Catalysed by ribulose-phosphate 3-epimerase: 127708294.
5. D-Ribulose 5-phosphate <=> D-Ribose 5-phosphate. D-Ribose 5-phosphate <=> D-Ribulose 5-phosphate (R01056, EC 5.3.1.6). Catalysed by ribose 5-phosphate isomerase A: 127701515.

[Reaction sequence 3]
1. Oxaloacetate + Acetyl-CoA => Citrate. Citrate + CoA <=> Acetyl-CoA + H2O + Oxaloacetate (R00351, EC 2.3.3.1). Catalysed by citrate synthase: 127730479.
2. Citrate => Isocitrate. Citrate <=> cis-Aconitate + H2O (R01325, EC 4.2.1.3). Catalysed by aconitate hydratase: 127709347, 127721822. Then: Isocitrate <=> cis-Aconitate + H2O (R01900, EC 4.2.1.3). Catalysed by aconitate hydratase: 127709347, 127721822. Alternatively: Citrate <=> Isocitrate (R01324, EC 4.2.1.3). Catalysed by aconitate hydratase: 127709347, 127721822.
3. Isocitrate => 2-Oxoglutarate. Isocitrate + NADP+ <=> Oxalosuccinate + NADPH + H+ (R01899, EC 1.1.1.42). Catalysed by isocitrate dehydrogenase: 127704620, 127723310. Then: Oxalosuccinate <=> 2-Oxoglutarate + CO2 (R00268, EC 1.1.1.42). Catalysed by isocitrate dehydrogenase: 127704620, 127723310. Alternatively: Isocitrate + NADP+ <=> 2-Oxoglutarate + CO2 + NADPH + H+ (R00267, EC 1.1.1.42). Catalysed by isocitrate dehydrogenase: 127704620, 127723310. Alternatively: Isocitrate + NAD+ <=> 2-Oxoglutarate + CO2 + NADH + H+ (R00709, EC 1.1.1.41). Catalysed by isocitrate dehydrogenase (NAD+): 127727197, 127728106, 127734550.

[Reaction sequence 4]
1. 3-Phospho-D-glycerate <=> 3-Phosphonooxypyruvate. 3-Phospho-D-glycerate + NAD+ <=> 3-Phosphonooxypyruvate + NADH + H+ (R01513, EC 1.1.1.95). Catalysed by D-3-phosphoglycerate dehydrogenase / 2-oxoglutarate reductase: 127731211.
2. 3-Phosphonooxypyruvate <=> O-Phospho-L-serine. O-Phospho-L-serine + 2-Oxoglutarate <=> 3-Phosphonooxypyruvate + L-Glutamate (R04173, EC 2.6.1.52). Catalysed by phosphoserine aminotransferase: 127699825.
3. O-Phospho-L-serine => L-Serine. O-Phospho-L-serine + H2O <=> L-Serine + Orthophosphate (R00582, EC 3.1.3.3). Catalysed by phosphoserine phosphatase: 127726953.

[Reaction sequence 5]
1. L-Glutamate => L-Glutamyl 5-phosphate. ATP + L-Glutamate <=> ADP + L-Glutamyl 5-phosphate (R00239, EC 2.7.2.11). Catalysed by delta-1-pyrroline-5-carboxylate synthetase: 127735860.
2. L-Glutamyl 5-phosphate => L-Glutamate 5-semialdehyde. L-Glutamate 5-semialdehyde + Orthophosphate + NADP+ <=> L-Glutamyl 5-phosphate + NADPH + H+ (R03313, EC 1.2.1.41). Catalysed by delta-1-pyrroline-5-carboxylate synthetase: 127735860.
3. L-Glutamate 5-semialdehyde => (S)-1-Pyrroline-5-carboxylate. L-Glutamate 5-semialdehyde <=> (S)-1-Pyrroline-5-carboxylate + H2O (R03314). Non-enzymatic.
4. (S)-1-Pyrroline-5-carboxylate => L-Proline. L-Proline + NADP+ <=> (S)-1-Pyrroline-5-carboxylate + NADPH + H+ (R01251, EC 1.5.1.2). Catalysed by pyrroline-5-carboxylate reductase: 127702569, 127723651.

[Reaction sequence 6]
1. L-Serine + L-Homocysteine => L-Cystathionine. L-Serine + L-Homocysteine <=> L-Cystathionine + H2O (R01290, EC 4.2.1.22). Catalysed by cystathionine beta-synthase: 127700556.
2. L-Cystathionine => L-Cysteine. L-Cystathionine + H2O <=> L-Cysteine + Ammonia + 2-Oxobutanoate (R01001, EC 4.4.1.1). Catalysed by cystathionine gamma-lyase: 127725904.

[Reaction sequence 7 (genes listed for only part of it)]
1. Ammonia => Carbamoyl phosphate. Reaction R00149. No gene is listed for this step.
2. Carbamoyl phosphate + L-Ornithine => L-Citrulline. Reaction R01398. No gene is listed for this step.
3. L-Citrulline + L-Aspartate => N-(L-Arginino)succinate. ATP + L-Citrulline + L-Aspartate <=> AMP + Diphosphate + N-(L-Arginino)succinate (R01954, EC 6.3.4.5). Catalysed by argininosuccinate synthase: 127730761.
4. N-(L-Arginino)succinate => L-Arginine + Fumarate. N-(L-Arginino)succinate <=> Fumarate + L-Arginine (R01086, EC 4.3.2.1). Catalysed by argininosuccinate lyase: 127712095.
5. L-Arginine => L-Ornithine + Urea. L-Arginine + H2O <=> L-Ornithine + Urea (R00551, EC 3.5.3.1). Catalysed by arginase: 127732726.

[Further reactions]
- 3-Methyl-2-oxobutanoic acid <=> L-Valine. L-Valine + 2-Oxoglutarate <=> 3-Methyl-2-oxobutanoic acid + L-Glutamate (R01214, EC 2.6.1.42). Catalysed by branched-chain amino acid aminotransferase: 127707003.
- (S)-3-Methyl-2-oxopentanoic acid <=> L-Isoleucine. L-Isoleucine + 2-Oxoglutarate <=> (S)-3-Methyl-2-oxopentanoic acid + L-Glutamate (R02199, EC 2.6.1.42). Catalysed by branched-chain amino acid aminotransferase: 127707003.
- L-Homocysteine => L-Methionine. 5-Methyltetrahydrofolate + L-Homocysteine <=> Tetrahydrofolate + L-Methionine (R00946, EC 2.1.1.13). Catalysed by 5-methyltetrahydrofolate--homocysteine methyltransferase: 127738073.
- L-Threonine => 2-Oxobutanoate. L-Threonine <=> 2-Oxobutanoate + Ammonia (R00996, EC 4.3.1.19). Catalysed by threonine dehydratase: 127727996; L-serine/L-threonine ammonia-lyase: 127736676.
- L-Methionine => S-Adenosyl-L-methionine. Orthophosphate + Diphosphate + S-Adenosyl-L-methionine <=> ATP + L-Methionine + H2O (R00177, EC 2.5.1.6). Catalysed by S-adenosylmethionine synthetase: 127708817, 127716010, 127716011, 127716024.
- N-Acetylornithine => L-Ornithine. N-Acetylornithine + H2O <=> Acetate + L-Ornithine (R00669, EC 3.5.1.14). Catalysed by aminoacylase: 127710566.
- D-Fructose 1,6-bisphosphate <=> D-Glyceraldehyde 3-phosphate. D-Fructose 1,6-bisphosphate <=> Glycerone phosphate + D-Glyceraldehyde 3-phosphate (R01068, EC 4.1.2.13). Catalysed by fructose-bisphosphate aldolase, class I: 127712554, 127712731.
- Phenylpyruvate => L-Phenylalanine. L-Phenylalanine + 2-Oxoglutarate <=> Phenylpyruvate + L-Glutamate (R00694, EC 2.6.1.1). Catalysed by aspartate aminotransferase, cytoplasmic: 127733147; aspartate aminotransferase, mitochondrial: 127700478.
- 3-(4-Hydroxyphenyl)pyruvate => L-Tyrosine. L-Tyrosine + 2-Oxoglutarate <=> 3-(4-Hydroxyphenyl)pyruvate + L-Glutamate (R00734, EC 2.6.1.1). Catalysed by aspartate aminotransferase, cytoplasmic: 127733147; aspartate aminotransferase, mitochondrial: 127700478.
- O-Acetyl-L-serine + Hydrogen sulfide => L-Cysteine. O-Acetyl-L-serine + Hydrogen sulfide <=> L-Cysteine + Acetate (R00897, EC 2.5.1.47). Catalysed by cysteine synthase: 127739222.
- D-Ribose 5-phosphate => 5-Phospho-alpha-D-ribose 1-diphosphate. ATP + D-Ribose 5-phosphate <=> AMP + 5-Phospho-alpha-D-ribose 1-diphosphate (R01049, EC 2.7.6.1). Catalysed by ribose-phosphate pyrophosphokinase: 127714480.
- Pyruvate => Oxaloacetate. ATP + Pyruvate + HCO3- <=> ADP + Orthophosphate + Oxaloacetate (R00344, EC 6.4.1.1). Catalysed by pyruvate carboxylase: 127732710.
- L-Aspartate <=> Oxaloacetate. L-Aspartate + 2-Oxoglutarate <=> Oxaloacetate + L-Glutamate (R00355, EC 2.6.1.1). Catalysed by aspartate aminotransferase, cytoplasmic: 127733147; aspartate aminotransferase, mitochondrial: 127700478.
- L-Aspartate => L-Asparagine. ATP + L-Aspartate + L-Glutamine + H2O <=> AMP + Diphosphate + L-Asparagine + L-Glutamate (R00578, EC 6.3.5.4). Catalysed by asparagine synthase (glutamine-hydrolysing): 127728461.
- L-Glutamate => L-Glutamine. ATP + L-Glutamate + Ammonia <=> ADP + Orthophosphate + L-Glutamine (R00253, EC 6.3.1.2). Catalysed by glutamine synthetase: 127723571, 127729025.
- L-Threonine <=> Glycine. L-Threonine <=> Glycine + Acetaldehyde (R00751, EC 4.1.2.48). Catalysed by threonine aldolase: 127709963.
- Glycine <=> L-Serine. 5,10-Methylenetetrahydrofolate + Glycine + H2O <=> Tetrahydrofolate + L-Serine (R00945, EC 2.1.2.1). Catalysed by glycine hydroxymethyltransferase: 127708574, 127728207.
- L-Serine => Pyruvate. L-Serine <=> Pyruvate + Ammonia (R00220, EC 4.3.1.17, 4.3.1.19). Catalysed by threonine dehydratase: 127727996; L-serine/L-threonine ammonia-lyase: 127736676.
- 2-Oxoglutarate <=> L-Glutamate. L-Alanine + 2-Oxoglutarate <=> Pyruvate + L-Glutamate (R00258, EC 2.6.1.2). Catalysed by alanine transaminase: 127702579, 127731169.
- (S)-1-Pyrroline-5-carboxylate => L-Proline. L-Proline + NAD+ <=> (S)-1-Pyrroline-5-carboxylate + NADH + H+ (R01248, EC 1.5.1.2). Catalysed by pyrroline-5-carboxylate reductase: 127702569, 127723651.
- O-Phospho-L-serine => L-Cysteine. O-Phospho-L-serine + Hydrogen sulfide <=> L-Cysteine + Orthophosphate (R07274, EC 2.5.1.47). Catalysed by cysteine synthase: 127739222.
- L-Phenylalanine => L-Tyrosine. Tetrahydrobiopterin + L-Phenylalanine + Oxygen <=> Dihydrobiopterin + L-Tyrosine + H2O (R01795, EC 1.14.16.1). Catalysed by phenylalanine-4-hydroxylase: 127723970, 127723971.
- L-Leucine <=> 4-Methyl-2-oxopentanoate. L-Leucine + 2-Oxoglutarate <=> 4-Methyl-2-oxopentanoate + L-Glutamate (R01090, EC 2.6.1.42). Catalysed by branched-chain amino acid aminotransferase: 127707003.

The pathway described above: Biosynthesis of amino acids - Mytilus californianus (California mussel)
KEGG pathway mcaf01230
Class: Pathway map

[Modules complete in this genome]
- Serine biosynthesis, glycerate-3P => serine (M00020)
- Cysteine biosynthesis, homocysteine + serine => cysteine (M00338)
- Citrate cycle, first carbon oxidation, oxaloacetate => 2-oxoglutarate (M00010)
- Glycolysis, core module involving three-carbon compounds (M00002)
- PRPP biosynthesis, ribose-5P => PRPP (M00005)
- Pentose phosphate pathway, non-oxidative phase, fructose-6P => ribose-5P (M00007)
- Proline biosynthesis, glutamate => proline (M00015)
